One subsystem of The Consensus Genome-Scale Metabolic Model of Yeast (hongzhonglu/digital_cell_course), a genome-scale metabolic model of Saccharomyces cerevisiae S288C: 4 reactions and 7 genes.

reaction | equation | compartment | EC | gene rule | PMID
aldehyde dehydrogenase (2-phenylethanol, NAD) | H+ + NADH + phenylacetaldehyde → 2-phenylethanol + NAD | cytoplasm | 1.1.1.-, 1.1.1.1, 1.1.1.284 | ADH5 [YBR145W] or SFA1 [YDL168W] or ADH1 [YOL086C] | 12702265
aldehyde dehydrogenase (2-phenylethanol, NAD) | H+ + NADH + phenylacetaldehyde → 2-phenylethanol + NAD | mitochondrion | 1.1.1.1 | ADH4 [YGL256W] or ADH3 [YMR083W] | 12499363
aldehyde dehydrogenase (2-phenylethanol, NADP) | H+ + NADPH + phenylacetaldehyde → 2-phenylethanol + NADP(+) | cytoplasm | 1.1.1.2 | ADH7 [YCR105W] or ADH6 [YMR318C] | 11742541, 12423374
R06790 | H+ + phenylacetic acid → 4-hydroxyphenyl acetate | cytoplasm | - | - | -

Subsystem: Phenylalanine metabolism